O-glycan degradation in Bacillus cereus 03BB108
Subsystem of AGORA2 Bacillus cereus 03BB108, a genome-scale metabolic model of Bacillus cereus 03BB108, version 2.01. It holds 5 reactions and 2 genes.

reaction | equation | compartment | EC | gene rule | PMID
GD1b synthase | CMP-N-acetyl-beta-neuraminate(2-) + ganglioside GM1 ⇌ CMP + GD1b + H+ | cytosol | - | AK40_RS17720 | -
GD2 synthase | N-Acetyl-D-galactosaminyl-1,4-beta-N-acetylneuraminyl-2,3-alpha-D- galactosyl-1,4-beta-D-glucosylceramide + CMP-N-acetyl-beta-neuraminate(2-) ⇌ CMP + GD2 + H+ | cytosol | - | AK40_RS17720 | -
GQ1 synthase | CMP-N-acetyl-beta-neuraminate(2-) + GT1a ⇌ CMP + GQ1 + H+ | cytosol | - | AK40_RS17720 | -
GT1b synthase | CMP-N-acetyl-beta-neuraminate(2-) + N-acetylneuraminosyl-D-galactosyl-N-acetyl-D-galactosaminyl-(N-acetylneuraminosyl)-D-galactosyl-D-glucosylceramide dianion ⇌ CMP + GT1b + H+ | cytosol | - | AK40_RS17720 | -
Sialidase, Cytosol (Neu2) | GT1b + H2O → N-acetylneuraminate + GD1b | cytosol | - | AK40_RS00725 | -

Genes: AK40_RS17720, AK40_RS00725